One subsystem of EMBL GEMs Gracilibacillus timonensis Marseille P2481, a genome-scale metabolic model of Gracilibacillus timonensis Marseille P2481: 3 reactions and 1 gene.
The model file names no subsystems; reactions are grouped by the subsystem or pathway that their identifiers have in BiGG, VMH, KEGG or MetaCyc, so a group may be only a fragment of its pathway.

1. Mannase
   H2O + Mannotetraose → D-Mannose + Mannotriose (beta-1,4)  (cytosol)
   Genes: WP_066186912.1

2. Mannase
   H2O + Mannotriose (beta-1,4) → D-Mannose + Mannobiose (beta-1,4)  (cytosol)
   Genes: WP_066186912.1

3. Mannase
   H2O + Mannobiose (beta-1,4) → 2 D-Mannose  (cytosol)
   Genes: WP_066186912.1

Subsystem: Mannan Metabolism